One subsystem of SRR9220730.asm1 (Gibbons-Lab/2021_microbiome_course_data), a genome-scale metabolic model of an organism or community that the file does not name: 4 reactions and 3 genes.
The model file names no subsystems; reactions are grouped by the subsystem or pathway that their identifiers have in BiGG, VMH, KEGG or MetaCyc, so a group may be only a fragment of its pathway.

- Dehydroglycine + H2O + H+ → Glyoxylate + Ammonium in the cytosol. Dehydroglycine Hydratase, spontaneous (no gene).
- Glyoxylate + H+ + Nicotinamide adenine dinucleotide - reduced → Glycolate + Nicotinamide adenine dinucleotide in the cytosol. Glycolate dehydrogenase (NAD) (EC 1.1.1.26, 1.1.1.29, 1.1.1.79), encoded by k141_30_16 or k141_59_2.
- Glyoxylate + H+ + Nicotinamide adenine dinucleotide phosphate - reduced → Glycolate + Nicotinamide adenine dinucleotide phosphate in the cytosol. Glycolate dehydrogenase (NADP) (EC 1.1.1.79), encoded by k141_59_2.
- ATP + (R)-Glycerate → 3-Phospho-D-glycerate + ADP + H+ in the cytosol. Glycerate kinase (EC 2.7.1.31), encoded by k141_69_1.

Subsystem: Glyoxylate Metabolism